Ethylbenzene degradation in Caulobacter crescentus (strain ATCC 19089 / CB15)
Subsystem of Path2Models BMID000000141342, a genome-scale metabolic model of Caulobacter crescentus (strain ATCC 19089 / CB15). It holds 2 reactions and 2 genes.
The model assigns no subsystems; reactions are grouped by the KEGG pathway of their KEGG reaction, so a group may be only a fragment of its pathway. Arrows are two-way because the pipeline did not curate directions.

reaction | equation | compartment | EC | gene rule | PMID
MNXR59866_i: R05506 | CoA + 3-oxo-3-phenylpropionyl-CoA <-> acetyl-CoA(4-) + benzoyl-CoA | intracellular | 2.3.1.-, 2.3.1.16 | CC_1111 | -
MNXR16109_i: R05440 | H(+) + NADH(2-) + ethylbenzene + dioxygen <-> cis-1,2-dihydro-3-ethylcatechol + NAD(+) | intracellular | 1.14.12.- | CC_3525 | -